Nitrogen cycle - Escherichia coli O55:H7 RM12579 (EPEC)
KEGG pathway elr01310
Organism: Escherichia coli O55:H7 RM12579 (EPEC) (Prokaryotes > Bacteria > Enterobacteria > Escherichia)
The steps and any description are KEGG's general ones. This genome's genes are matched to them by orthology.
Only part of this genome's gene assignments is listed here.
Class: Pathway map

Dissimilatory nitrate reduction, nitrate => ammonia (module M00530, complete in this genome):
(1) Nitrate => Nitrite. Nitrite + Acceptor + H2O <=> Nitrate + Reduced acceptor (R00798, EC 1.7.99.-). Catalysed by nitrate reductase / nitrite oxidoreductase, alpha subunit: ECO55CA74_07300, ECO55CA74_08955; nitrate reductase / nitrite oxidoreductase, beta subunit: ECO55CA74_07305, ECO55CA74_08950; nitrate reductase gamma subunit: ECO55CA74_07315, ECO55CA74_08940; nitrate reductase (cytochrome): ECO55CA74_13585; nitrate reductase (cytochrome), electron transfer subunit: napB (ECO55CA74_13570). Alternatively: Nitrate + Hydroquinone <=> Nitrite + Quinone + H2O (R09497, EC 1.7.5.1). Catalysed by nitrate reductase / nitrite oxidoreductase, alpha subunit: ECO55CA74_07300, ECO55CA74_08955; nitrate reductase / nitrite oxidoreductase, beta subunit: ECO55CA74_07305, ECO55CA74_08950; nitrate reductase gamma subunit: ECO55CA74_07315, ECO55CA74_08940. Alternatively: 2 Ferrocytochrome + Nitrate <=> 2 Ferricytochrome + Nitrite + H2O (R03071, EC 1.9.6.1). Catalysed by nitrate reductase (cytochrome): ECO55CA74_13585.
(2) Nitrite => Ammonia. Ammonia + 3 NAD+ + 2 H2O <=> Nitrite + 3 NADH + 3 H+ (R00787, EC 1.7.1.15). Catalysed by nitrite reductase (NADH) large subunit: ECO55CA74_19430; nitrite reductase (NADH) small subunit: nirD (ECO55CA74_19435). Alternatively: Ammonia + 2 H2O + 6 Ferricytochrome c <=> Nitrite + 6 Ferrocytochrome c + 6 H+ (R05712, EC 1.7.2.2). Catalysed by nitrite reductase (cytochrome c-552): nrfA (ECO55CA74_23445).

Modules complete in this genome:
- Dissimilatory nitrate reduction, nitrate => ammonia (M00530)
